Folate biosynthesis in an organism or community that the file does not name
Subsystem of Lachnospiraceae_species_MODEL (pavan-kumar-s/community_modelling), a genome-scale metabolic model of an organism or community that the file does not name. It holds 3 reactions and 3 genes.
The model file names no subsystems; reactions are grouped by the subsystem or pathway that their identifiers have in BiGG, VMH, KEGG or MetaCyc, so a group may be only a fragment of its pathway.

1. 2-Amino-4-hydroxy-6-(erythro-1,2,3-trihydroxypropyl) dihydropteridine triphosphate hydrolase, EC 3.5.4.16
   2,5-Diamino-6-(5'-triphosphoryl-3',4'-trihydroxy-2'-oxopentyl)- amino-4-oxopyrimidine -> H2O + 7,8-Dihydroneopterin 3'-triphosphate  (cytosol)
   Genes: Lachnospiraceae_species.CDS.1178
   KEGG R04639; MetaNetX MNXR105370

2. 2-Amino-4-hydroxy-6-(erythro-1,2,3-trihydroxypropyl) dihydropteridine triphosphate phosphohydrolase (alkaline optimum), EC 3.1.3.1
   3 H2O + 7,8-Dihydroneopterin 3'-triphosphate -> 3 Phosphate + 3 H+ + Dihydroneopterin  (cytosol)
   Genes: Lachnospiraceae_species.CDS.957
   KEGG R04620; MetaNetX MNXR139295

3. 7,8-dihydropteroate:L-glutamate ligase (ADP-forming), EC 6.3.2.12, 6.3.2.17
   ATP + L-Glutamate + Dihydropteroate -> ADP + Phosphate + H+ + Dihydrofolate  (cytosol)
   Genes: Lachnospiraceae_species.CDS.1229
   Rhea 23585, 23587; KEGG R02237; MetaNetX MNXR138234, MNXR140043